Peptide metabolism in Ruminococcaceae nov ERR1022445
Subsystem of AGORA2 Ruminococcaceae nov ERR1022445, a genome-scale metabolic model of Ruminococcaceae nov ERR1022445, version 2.01. It holds 18 reactions and 3 genes.

- L-alanyl-L-aspartate + H2O <=> L-alanine + L-aspartate in the cytosol. Hydrolysis of L-alanyl-L-aspartate (EC 3.4.11.23), encoded by ERR1022445.contigs.RAST.CDS.1282 or ERR1022445.contigs.RAST.CDS.2650 or ERR1022445.contigs.RAST.CDS.627.
- L-alanyl-L-glutamine + H2O <=> L-alanine + L-glutamine in the cytosol. Hydrolysis of L-alanyl-L-glutamine (EC 3.4.11.23), encoded by ERR1022445.contigs.RAST.CDS.1282 or ERR1022445.contigs.RAST.CDS.2650 or ERR1022445.contigs.RAST.CDS.627.
- L-alanyl-L-glutamate + H2O <=> L-alanine + L-glutamate in the cytosol. Hydrolysis of L-alanyl-L-glutamate (EC 3.4.11.23), encoded by ERR1022445.contigs.RAST.CDS.1282 or ERR1022445.contigs.RAST.CDS.2650 or ERR1022445.contigs.RAST.CDS.627.
- L-alanylglycine + H2O <=> L-alanine + Glycine in the cytosol. Hydrolysis of L-alanylglycine (EC 3.4.11.23), encoded by ERR1022445.contigs.RAST.CDS.1282 or ERR1022445.contigs.RAST.CDS.2650 or ERR1022445.contigs.RAST.CDS.627.
- L-alanyl-L-histidine + H2O <=> L-alanine + L-histidine in the cytosol. Hydrolysis of L-alanyl-L-histidine (EC 3.4.11.23), encoded by ERR1022445.contigs.RAST.CDS.1282 or ERR1022445.contigs.RAST.CDS.2650 or ERR1022445.contigs.RAST.CDS.627.
- L-alanyl-L-leucine + H2O <=> L-alanine + L-leucine in the cytosol. Hydrolysis of L-alanyl-L-leucine (EC 3.4.11.23), encoded by ERR1022445.contigs.RAST.CDS.1282 or ERR1022445.contigs.RAST.CDS.2650 or ERR1022445.contigs.RAST.CDS.627.
- L-alanyl-L-threonine + H2O <=> L-alanine + L-threonine in the cytosol. Hydrolysis of L-alanyl-L-threonine (EC 3.4.11.23), encoded by ERR1022445.contigs.RAST.CDS.1282 or ERR1022445.contigs.RAST.CDS.2650 or ERR1022445.contigs.RAST.CDS.627.
- H2O + L-methionyl-L-alanine <=> L-alanine + L-methionine in the cytosol. Hydrolysis of L-methionyl-L-alanine (EC 3.4.11.23), encoded by ERR1022445.contigs.RAST.CDS.1282 or ERR1022445.contigs.RAST.CDS.2650 or ERR1022445.contigs.RAST.CDS.627.
- Glycyl-L-methionine + H2O <=> Glycine + L-methionine in the cytosol. Hydrolysis of Glycyl-L-methionine (EC 3.4.11.23), encoded by ERR1022445.contigs.RAST.CDS.1282 or ERR1022445.contigs.RAST.CDS.2650 or ERR1022445.contigs.RAST.CDS.627.
- Glycyl-L-asparagine + H2O <=> L-asparagine + Glycine in the cytosol. Hydrolysis of Glycyl-L-asparagine (EC 3.4.11.23), encoded by ERR1022445.contigs.RAST.CDS.1282 or ERR1022445.contigs.RAST.CDS.2650 or ERR1022445.contigs.RAST.CDS.627.
- Glycyl-L-aspartate + H2O <=> L-aspartate + Glycine in the cytosol. Hydrolysis of Glycyl-L-aspartate (EC 3.4.11.23), encoded by ERR1022445.contigs.RAST.CDS.1282 or ERR1022445.contigs.RAST.CDS.2650 or ERR1022445.contigs.RAST.CDS.627.
- Glycyl-L-glutamine + H2O <=> L-glutamine + Glycine in the cytosol. Hydrolysis of Glycyl-L-glutamine (EC 3.4.11.23), encoded by ERR1022445.contigs.RAST.CDS.1282 or ERR1022445.contigs.RAST.CDS.2650 or ERR1022445.contigs.RAST.CDS.627.
- Glycyl-L-glutamate + H2O <=> L-glutamate + Glycine in the cytosol. Hydrolysis of Glycyl-L-glutamate (EC 3.4.11.23), encoded by ERR1022445.contigs.RAST.CDS.1282 or ERR1022445.contigs.RAST.CDS.2650 or ERR1022445.contigs.RAST.CDS.627.
- Glycylleucine + H2O <=> Glycine + L-leucine in the cytosol. Hydrolysis of Glycylleucine (EC 3.4.11.2), encoded by ERR1022445.contigs.RAST.CDS.1282 or ERR1022445.contigs.RAST.CDS.2650 or ERR1022445.contigs.RAST.CDS.627.
- Glycylphenylalanine + H2O <=> Glycine + L-phenylalanine in the cytosol. Hydrolysis of Glycylphenylalanine (EC 3.4.11.2), encoded by ERR1022445.contigs.RAST.CDS.1282 or ERR1022445.contigs.RAST.CDS.2650 or ERR1022445.contigs.RAST.CDS.627.
- Glycylproline + H2O <=> Glycine + L-proline in the cytosol. Hydrolysis of Prolylglycine (EC 3.4.13.18), encoded by ERR1022445.contigs.RAST.CDS.1282 or ERR1022445.contigs.RAST.CDS.2650 or ERR1022445.contigs.RAST.CDS.627.
- Glycyl-L-tyrosine + H2O <=> Glycine + L-tyrosine in the cytosol. Hydrolysis of Glycyl-L-tyrosine (EC 3.4.11.23), encoded by ERR1022445.contigs.RAST.CDS.1282 or ERR1022445.contigs.RAST.CDS.2650 or ERR1022445.contigs.RAST.CDS.627.
- Gly-Cys + H2O => L-cysteine + Glycine in the cytosol. Gly-Cys aminopeptidase, encoded by ERR1022445.contigs.RAST.CDS.1282 or ERR1022445.contigs.RAST.CDS.2650 or ERR1022445.contigs.RAST.CDS.627.